Lipopolysaccharide biosynthesis in Moraxella catarrhalis (strain RH4)
Subsystem of Path2Models BMID000000141520, a genome-scale metabolic model of Moraxella catarrhalis (strain RH4). It holds 12 reactions and 20 genes.
The model assigns no subsystems; reactions are grouped by the KEGG pathway of their KEGG reaction, so a group may be only a fragment of its pathway. Arrows are two-way because the pipeline did not curate directions.

- (KDO)2-(lauroyl)-lipid IVA + holo-[acyl-carrier protein] <-> a dodecanoyl-[acp] + (KDO)2-lipid IVA in the intracellular. R05146 (EC 2.3.1.-), encoded by MCR_0855 or MCR_1188.
- H(+) + CMP + (KDO)2-lipid IVA <-> (KDO)-lipid IVA + CMP-3-deoxy-D-manno-octulosonate in the intracellular. CMP-3-deoxy-D-manno-oct-2-ulosonate:(KDO)-lipid IVA 3-deoxy-D-manno-oct-2-ulosonate transferase (EC 2.4.99.13), encoded by MCR_1375.
- H(+) + diphosphate(3-) + CMP-3-deoxy-D-manno-octulosonate <-> CTP(3-) + 3-deoxy-D-manno-octulosonate in the intracellular. CTP:3-deoxy-D-manno-octulosonate cytidylyltransferase (EC 2.7.7.38), encoded by MCR_0819 or MetaCyc_GHBK_842_MONOMER or MetaCyc_GHBK_1405_MONOMER.
- phosphate + 3-deoxy-D-manno-octulosonate <-> 8-phosphonato-3-deoxy-D-manno-oct-2-ulosonate(3-) + H2O in the intracellular. 3-Deoxy-D-manno-octulosonate-8-phosphate 8-phosphohydrolase (EC 3.1.3.45), encoded by MCR_0911 or MetaCyc_GHBK_934_MONOMER.
- D-arabinose 5-phosphate + H2O + phosphoenolpyruvate <-> 8-phosphonato-3-deoxy-D-manno-oct-2-ulosonate(3-) + phosphate in the intracellular. phosphoenolpyruvate:D-arabinose-5-phosphate C-(1-carboxyvinyl)transferase (phosphate-hydrolysing, 2-carboxy-2-oxoethyl-forming) (EC 2.5.1.55, 4.1.2.16), encoded by MCR_1318 or MetaCyc_GHBK_1348_MONOMER.
- H(+) + (KDO)-lipid IVA + CMP <-> lipid IVA(4-) + CMP-3-deoxy-D-manno-octulosonate in the intracellular. CMP-3-deoxy-D-manno-oct-2-ulosonate:lipid IVA 3-deoxy-D-manno-oct-2-ulosonate transferase (EC 2.4.99.12), encoded by MCR_1375.
- H(+) + lipid IVA(4-) + ADP <-> lipid A disaccharide + ATP in the intracellular. ATP:2,3,2',3'-tetrakis(3-hydroxytetradecanoyl)-D-glucosaminyl-beta-D-1,6-glucosaminyl-alpha-phosphate 4-O'-phosphotransferase (EC 2.7.1.130), encoded by MCR_0818 or MetaCyc_GHBK_841_MONOMER.
- H(+) + lipid A disaccharide + UDP <-> UDP-2,3-bis(3-hydroxytetradecanoyl)-D-glucosamine(2-) + lipid X(2-) in the intracellular. UDP-2,3-bis(3-hydroxytetradecanoyl)glucosamine:2,3-bis-(3-hydroxytetradecanoyl)-alpha-D-glucosaminyl-1-phosphate 2,3-bis(3-hydroxytetradecanoyl)-glucosaminyltransferase (EC 2.4.1.182), encoded by MCR_1164 or MetaCyc_GHBK_1191_MONOMER.
- 2 H(+) + lipid X(2-) + UMP(2-) <-> UDP-2,3-bis(3-hydroxytetradecanoyl)-D-glucosamine(2-) + H2O in the intracellular. UDP-2,3-bis[(3R)-3-hydroxymyristoyl]-alpha-D-glucosamine 2,3-bis[(3R)-3-hydroxymyristoyl]-beta-D-glucosaminyl 1-phosphate phosphohydrolase (EC 3.6.1.54), encoded by MCR_0658 or MetaCyc_GHBK_677_MONOMER.
- UDP-2,3-bis(3-hydroxytetradecanoyl)-D-glucosamine(2-) + holo-[acyl-carrier protein] <-> (3R)-3-Hydroxytetradecanoyl-[acyl-carrier protein] + UDP-3-O-[(3R)-3-hydroxytetradecanoyl]-D-glucosamine(1-) in the intracellular. (3R)-3-hydroxymyristoyl-[acyl-carrier protein]:UDP-3-O-[(3R)-3-hydroxymyristoyl]-alpha-D-glucosamine N-acetyltransferase (EC 2.3.1.191), encoded by MCR_0547.
- UDP-3-O-[(3R)-3-hydroxytetradecanoyl]-N-acetyl-alpha-D-glucosamine + holo-[acyl-carrier protein] <-> (3R)-3-Hydroxytetradecanoyl-[acyl-carrier protein] + UDP-N-acetyl-alpha-D-glucosamine(2-) in the intracellular. (R)-3-Hydroxytetradecanoly-[acyl-carrier-protein]:UDP-N-acetyl-glucosamine 3-O-(3-hydroxytetradecanoyl)transferase (EC 2.3.1.129), encoded by MCR_0549.
- H2O + UDP-3-O-[(3R)-3-hydroxytetradecanoyl]-N-acetyl-alpha-D-glucosamine <-> UDP-3-O-[(3R)-3-hydroxytetradecanoyl]-D-glucosamine(1-) + acetate in the intracellular. UDP-3-O-[(3R)-3-hydroxymyristoyl]-N-acetylglucosamine amidohydrolase (EC 3.5.1.108), encoded by MCR_0431 or MetaCyc_GHBK_447_MONOMER.